# D-Amino acid metabolism - Shewanella baltica BA175
KEGG pathway sbb00470
Organism: Shewanella baltica BA175 (Prokaryotes > Bacteria > other Gammaproteobacteria > Shewanella)
The steps and any description are KEGG's general ones. This genome's genes are matched to them by orthology.
Class: Metabolism > Metabolism of other amino acids

## Reactions
* L-Alanine <=> D-Alanine (R00401, EC 5.1.1.1). Catalysed by alanine racemase: Sbal175_0802.
* D-Alanine => D-Alanyl-D-alanine. ATP + 2 D-Alanine <=> ADP + Orthophosphate + D-Alanyl-D-alanine (R01150, EC 6.3.2.4). Catalysed by D-alanine-D-alanine ligase: Sbal175_2333.
* D-Glutamine => D-Glutamate. D-Glutamine + H2O <=> D-Glutamate + Ammonia (R01579, EC 3.5.1.2). Catalysed by glutaminase: Sbal175_1310.
* D-Glutamate => UDP-N-acetylmuramoyl-L-alanyl-D-glutamate. ATP + UDP-N-acetylmuramoyl-L-alanine + D-Glutamate <=> ADP + Orthophosphate + UDP-N-acetylmuramoyl-L-alanyl-D-glutamate (R02783, EC 6.3.2.9). Catalysed by UDP-N-acetylmuramoylalanine--D-glutamate ligase: Sbal175_3840.
* L-Glutamate <=> D-Glutamate (R00260, EC 5.1.1.3). Catalysed by glutamate racemase: Sbal175_0219, Sbal175_1019.
* LL-2,6-Diaminoheptanedioate <=> meso-2,6-Diaminoheptanedioate (R02735, EC 5.1.1.7). Catalysed by diaminopimelate epimerase: Sbal175_0415.
* meso-2,6-Diaminoheptanedioate => L-Lysine. meso-2,6-Diaminoheptanedioate <=> L-Lysine + CO2 (R00451, EC 4.1.1.20). Catalysed by diaminopimelate decarboxylase: Sbal175_0414.
